Alanine and Aspartate Metabolism in an organism or community that the file does not name
Subsystem of Bacteroides vulgatus ERR1022358 (petemeng/metagenomics-best-practices), a genome-scale metabolic model of an organism or community that the file does not name. It holds 9 reactions and 13 genes.
The model file names no subsystems; reactions are grouped by the subsystem or pathway that their identifiers have in BiGG, VMH, KEGG or MetaCyc, so a group may be only a fragment of its pathway.

reaction | equation | compartment | EC | gene rule | PMID
Alanine dehydrogenase (EC 1.4.1.1) | L-alanine + H2O + NAD+ <-> H+ + NADH + Ammonium + Pyruvate | cytosol | 1.4.1.1 | ERR1022358.contigs.RAST.CDS.1030 | -
Alanine Racemase | L-alanine <-> D-alanine | cytosol | 5.1.1.1 | ERR1022358.contigs.RAST.CDS.4043 | -
D-alanine--D-alanine ligase (EC 6.3.2.4) | 2 D-alanine + ATP -> ADP + D-Alanyl-D-alanine + H+ + phosphate | cytosol | 6.3.2.4 | - | -
Asparagine Synthase (Glutamine-Hydrolysing) | L-aspartate + ATP + L-glutamine + H2O -> AMP + L-asparagine + L-glutamate + H+ + Diphosphate | cytosol | 6.3.5.4 | ERR1022358.contigs.RAST.CDS.2947 | -
L-Asparagine Amidohydrolase / Cyanoamino Acid Metabolism / Nitrogen Metabolism Ec:3.5.1.1 Ec:3.5.1.38 | L-asparagine + H2O -> L-aspartate + Ammonium | cytosol | 3.5.1.38 | ERR1022358.contigs.RAST.CDS.1225 | -
asparagine synthetase | L-aspartate + ATP + Ammonium -> AMP + L-asparagine + H+ + Diphosphate | cytosol | 6.3.1.1 | ERR1022358.contigs.RAST.CDS.3341 | -
L-aspartate oxidase | L-aspartate + H2O + O2 -> Hydrogen peroxide + Ammonium + Oxaloacetate | cytosol | 1.4.3.16 | ERR1022358.contigs.RAST.CDS.1447 | -
Aspartate Transaminase | 2-Oxoglutarate + L-aspartate <-> L-glutamate + Oxaloacetate | cytosol | 2.6.1.1 | ERR1022358.contigs.RAST.CDS.4424 or ERR1022358.contigs.RAST.CDS.338 or ERR1022358.contigs.RAST.CDS.117 or ERR1022358.contigs.RAST.CDS.3112 or ERR1022358.contigs.RAST.CDS.2808 or ERR1022358.contigs.RAST.CDS.1318 | -
L-aspartase | L-aspartate -> Fumarate + Ammonium | cytosol | 4.3.1.1 | ERR1022358.contigs.RAST.CDS.3073 | -